ArabidopsisJuvenileLeafModel (emilpaulitz/PCM): Streptomycin biosynthesis/Polyketide sugar unit biosynthesis
Organism: Arabidopsis thaliana
7 reactions and 2 genes.

1. dTDP-4-dehydrorhamnose reductase, EC 1.1.1.133
   H+ + dTDP-4-dehydro-6-deoxy-L-mannose + NADPH => dTDP-alpha-L-rhamnose + NADP+  (mitochondrion)
   Genes: NRS/ER or AT2G20360

2. dTDP-4-dehydrorhamnose reductase, EC 1.1.1.133
   dTDP-4-dehydro-6-deoxy-L-mannose + NADPH + H+ => NADP+ + dTDP-alpha-L-rhamnose  (cytoplasm)
   Genes: NRS/ER or AT2G20360

3. dTTP:alpha-D-glucose-1-phosphate thymidylyltransferase, EC 2.7.7.24
   alpha-D-glucose 1-phosphate + dTTP <=> diphosphate + dTDP-D-glucose  (vacuole)

4. dTTP:alpha-D-glucose-1-phosphate thymidylyltransferase, EC 2.7.7.24
   alpha-D-glucose 1-phosphate + dTTP <=> dTDP-D-glucose + diphosphate  (plastid)

5. dTTP:alpha-D-glucose-1-phosphate thymidylyltransferase, EC 2.7.7.24
   dTTP + alpha-D-glucose 1-phosphate <=> diphosphate + dTDP-D-glucose  (mitochondrion)

6. dTTP:alpha-D-glucose-1-phosphate thymidylyltransferase, EC 2.7.7.24
   dTTP + alpha-D-glucose 1-phosphate <=> dTDP-D-glucose + diphosphate  (Golgi_appratus)

7. dTTP:alpha-D-glucose-1-phosphate thymidylyltransferase, EC 2.7.7.24
   alpha-D-glucose 1-phosphate + dTTP <=> diphosphate + dTDP-D-glucose  (cytoplasm)

Genes: NRS/ER, AT2G20360